4-oxopentanoate degradation in an organism or community that the file does not name
Subsystem of L_lactis_3A (DriesClose/Validation-PaRMMoSaHN), a genome-scale metabolic model of an organism or community that the file does not name. It holds 29 reactions and 5 genes.

1. Succinyl-CoA:acetyl-CoA C-acyltransferase, EC 2.3.1.9, 2.3.1.16
   CoA + 3-Oxoadipyl-CoA -> Acetyl-CoA + Succinyl-CoA  (cytosol)
   Genes: EABAIN_08110 or EABAIN_09725
   KEGG R00829; MetaNetX MNXR94967

2. acetyl-CoA:propanoyl-CoA 2-C-acetyltransferase, EC 2.3.1.9, 2.3.1.16
   Acetyl-CoA + Propionyl-CoA <-> CoA + 2-Methylacetoacetyl-CoA  (cytosol)
   Genes: EABAIN_08110 or EABAIN_09725
   KEGG R00927; MetaNetX MNXR95195

3. butanoyl-CoA:acetyl-CoA C-butanoyltransferase, EC 2.3.1.9, 2.3.1.16
   Acetyl-CoA + Butyryl-CoA <-> CoA + 3-Oxohexanoyl-CoA  (cytosol)
   Genes: EABAIN_08110 or EABAIN_09725
   KEGG R01177; MetaNetX MNXR95196

4. (3R)-3-Hydroxyacyl-CoA:NADP+ oxidoreductase, EC 1.1.1.36
   H+ + NADPH + 3-Oxohexanoyl-CoA <-> NADP + (R)-Hydroxyhexanoyl-CoA  (cytosol)
   Genes: EABAIN_04195 or EABAIN_09740

5. Octanoyl-CoA:acetyl-CoA C-acyltransferase, EC 2.3.1.9, 2.3.1.16
   Acetyl-CoA + Octanoyl-CoA <-> CoA + 3-Oxodecanoyl-CoA  (cytosol)
   Genes: EABAIN_08110 or EABAIN_09725
   KEGG R03778; MetaNetX MNXR95198

6. (3R)-3-Hydroxyacyl-CoA:NADP+ oxidoreductase, EC 1.1.1.36
   H+ + NADPH + 3-Oxodecanoyl-CoA <-> NADP + (R)-Hydroxydecanoyl-CoA  (cytosol)
   Genes: EABAIN_04195 or EABAIN_09740

7. myristoyl-CoA:acetylCoA C-myristoyltransferase, EC 2.3.1.9, 2.3.1.16
   Acetyl-CoA + Myristoyl-CoA <-> CoA + 3-Oxopalmitoyl-CoA  (cytosol)
   Genes: EABAIN_08110 or EABAIN_09725
   KEGG R03991; MetaNetX MNXR95203

8. Decanoyl-CoA:acetyl-CoA C-acyltransferase, EC 2.3.1.9, 2.3.1.16
   Acetyl-CoA + Decanoyl-CoA <-> CoA + 3-Oxododecanoyl-CoA  (cytosol)
   Genes: EABAIN_08110 or EABAIN_09725
   KEGG R04742; MetaNetX MNXR95200

9. (R)-Hydroxyacyl-CoA:NADP oxidoreductase, EC 1.1.1.36
   H+ + NADPH + 3-Oxododecanoyl-CoA <-> NADP + (R)-3-Hydroxydodecanoyl-CoA  (cytosol)
   Genes: EABAIN_04195 or EABAIN_09740

10. Hexanoyl-CoA:acetyl-CoA C-acyltransferase, EC 2.3.1.9, 2.3.1.16
   Acetyl-CoA + Hexanoyl-CoA <-> CoA + 3-Oxooctanoyl-CoA  (cytosol)
   Genes: EABAIN_08110 or EABAIN_09725
   KEGG R04747; MetaNetX MNXR109092

11. (3R)-3-Hydroxyacyl-CoA:NADP+ oxidoreductase, EC 1.1.1.36
   H+ + NADPH + 3-Oxooctanoyl-CoA <-> NADP + (R)-Hydroxyoctanoyl-CoA  (cytosol)
   Genes: EABAIN_04195 or EABAIN_09740

12. rxn03796, EC 2.3.1.9, 2.3.1.16
   CoA + Benzoyl acetyl-CoA <-> H+ + Acetyl-CoA + Benzoyl-CoA  (cytosol)
   Genes: EABAIN_08110 or EABAIN_09725
   KEGG R05506; MetaNetX MNXR109642

13. Acyl-CoA:acetyl-CoA C-acyltransferase, EC 2.3.1.9, 2.3.1.16
   Acetyl-CoA + Acyl-CoA <-> CoA + 3-Oxoacyl-CoA  (cytosol)
   Genes: EABAIN_08110 or EABAIN_09725
   KEGG R00391; MetaNetX MNXR100928

14. (3R)-3-Hydroxyacyl-CoA:NADP+ oxidoreductase, EC 1.1.1.36
   NADP + (R)-3-Hydroxyacyl-CoA <-> H+ + NADPH + 3-Oxoacyl-CoA  (cytosol)
   Genes: EABAIN_04195 or EABAIN_09740
   KEGG R01779; MetaNetX MNXR107165

15. Lauroyl-CoA:acetyl-CoA C-acyltransferase, EC 2.3.1.9, 2.3.1.16
   Acetyl-CoA + Lauroyl-CoA <-> CoA + 3-Oxotetradecanoyl-CoA  (cytosol)
   Genes: EABAIN_08110 or EABAIN_09725
   KEGG R03858; MetaNetX MNXR95201

16. (3R)-3-Hydroxyacyl-CoA:NADP+ oxidoreductase, EC 1.1.1.36
   H+ + NADPH + 3-Oxotetradecanoyl-CoA <-> NADP + (R)-3-hydroxytetradecanoyl-coa  (cytosol)
   Genes: EABAIN_04195 or EABAIN_09740

17. rxn07681, EC 2.3.1.9, 2.3.1.16
   Acetyl-CoA + OPC6-CoA <-> CoA + 3-Oxo-OPC8-CoA  (cytosol)
   Genes: EABAIN_08110 or EABAIN_09725
   KEGG R07891; MetaNetX MNXR111474

18. rxn07685, EC 2.3.1.9, 2.3.1.16
   Acetyl-CoA + OPC4-CoA <-> CoA + 3-Oxo-OPC6-CoA  (cytosol)
   Genes: EABAIN_08110 or EABAIN_09725
   KEGG R07895; MetaNetX MNXR111478

19. rxn07689, EC 2.3.1.9, 2.3.1.16
   Acetyl-CoA + (+)-7-Isojasmonic acid CoA <-> CoA + 3-Oxo-OPC4-CoA  (cytosol)
   Genes: EABAIN_08110 or EABAIN_09725
   KEGG R07899; MetaNetX MNXR111482

20. rxn07727, EC 2.3.1.9, 2.3.1.16
   Acetyl-CoA + (4Z,7Z,10Z,13Z,16Z,19Z)-Docosahexaenoyl-CoA <-> CoA + (6Z,9Z,12Z,15Z,18Z,21Z)-3-Oxotetracosahexa-6,9,12,15,18,21-enoyl-CoA  (cytosol)
   Genes: EABAIN_08110 or EABAIN_09725
   KEGG R07937; MetaNetX MNXR111520

21. rxn07743, EC 2.3.1.9, 2.3.1.16
   Acetyl-CoA + (4Z,7Z,10Z,13Z,16Z)-Docosapentaenoyl-CoA <-> CoA + (6Z,9Z,12Z,15Z,18Z)-3-Oxotetracosapenta-6,9,12,15,18-enoyl-CoA  (cytosol)
   Genes: EABAIN_08110 or EABAIN_09725
   KEGG R07953; MetaNetX MNXR111536

22. 7-methyl-3-oxo-6-octenoyl-CoA:acetyl-CoA C-acyltransferase, EC 2.3.1.9, 2.3.1.16
   CoA + 7-Methyl-3-oxo-6-octenoyl-CoA <-> Acetyl-CoA + 5-Methylhex-4-enoyl-CoA  (cytosol)
   Genes: EABAIN_08110 or EABAIN_09725
   KEGG R08091; MetaNetX MNXR111670

23. 3-methylcrotonyl-CoA:acetyl-CoA C-acyltransferase, EC 2.3.1.9, 2.3.1.16
   CoA + 5-Methyl-3-oxo-4-hexenoyl-CoA <-> H+ + Acetyl-CoA + Dimethylacryloyl-CoA  (cytosol)
   Genes: EABAIN_08110 or EABAIN_09725
   KEGG R08095; MetaNetX MNXR111674

24. Butanoate:CoA ligase (AMP-forming), EC 6.2.1.2, 6.2.1.3
   ATP + CoA + Butyrate -> PPi + H+ + AMP + Butyryl-CoA  (cytosol)
   Genes: EABAIN_03965
   KEGG R01176; MetaNetX MNXR106852

25. acetyl-CoA C-acyltransferase, putative / 3-ketoacyl-CoA thiolase, putative, EC 2.3.1.9, 2.3.1.16
   CoA + 3alpha,7alpha-Dihydroxy-5beta-24-oxocholestanoyl-CoA -> Propionyl-CoA + Chenodeoxyglycocholoyl-CoA  (cytosol)
   Genes: EABAIN_08110 or EABAIN_09725

26. 3-ketoacyl-CoA thiolase, EC 2.3.1.9, 2.3.1.16
   CoA + 3-Oxostearoyl-CoA -> H+ + Acetyl-CoA + Palmitoyl-CoA  (cytosol)
   Genes: EABAIN_08110 or EABAIN_09725

27. 3_Hydroxybutyryl_CoA_reductase, EC 1.1.1.36
   NAD + M_3_Hydroxybutyryl_CoA <-> 2 H+ + NADH + Acetoacetyl-CoA  (cytosol)
   Genes: EABAIN_04195 or EABAIN_09740

28. (R)-3-Hydroxybutanoyl-CoA:NADP+ oxidoreductase, EC 1.1.1.36
   H+ + NADPH + Acetoacetyl-CoA -> NADP + (R)-3-Hydroxybutanoyl-CoA  (cytosol)
   Genes: EABAIN_04195 or EABAIN_09740
   KEGG R01977; MetaNetX MNXR107256

29. (S)-3-Hydroxybutanoyl-CoA:NADP+ oxidoreductase, EC 1.1.1.36
   2 H+ + NADPH + Acetoacetyl-CoA -> NADP + 3-Hydroxybutanoyl-CoA  (cytosol)
   Genes: EABAIN_04195 or EABAIN_09740
   KEGG R05576; MetaNetX MNXR109694

Genes: EABAIN_08110, EABAIN_09725, EABAIN_03965, EABAIN_04195, EABAIN_09740